Pathway: Metabolic pathways - Microbacterium sp. 1.5R (part 3 of 6)
KEGG pathway micr01100
Organism: Microbacterium sp. 1.5R (Prokaryotes > Bacteria > Actinomycetota > Microbacterium)
Derived from the reference map by orthology, which does not show that the pathway is active here.

## Reductive citrate cycle (Arnon-Buchanan cycle) (module M00173, partly present)
Step 2: Pyruvate <=> Phosphoenolpyruvate. Reaction R00199 or R00206. No gene is listed for this step.
Step 3: Phosphoenolpyruvate <=> Oxaloacetate. Orthophosphate + Oxaloacetate <=> H2O + Phosphoenolpyruvate + CO2 (R00345, EC 4.1.1.31). Catalysed by phosphoenolpyruvate carboxylase: BMW26_05165.
* Alternative to steps 2-3: Pyruvate <=> Oxaloacetate. ATP + Pyruvate + HCO3- <=> ADP + Orthophosphate + Oxaloacetate (R00344, EC 6.4.1.1). Catalysed by pyruvate carboxylase: BMW26_10740.
Step 4: Oxaloacetate <=> (S)-Malate. Reaction R00342 (BMW26_02480), as in step 10 of module M00009.
Step 5: (S)-Malate <=> Fumarate. Reaction R01082 (aspA), as in step 9 of module M00009.
Step 6: Fumarate <=> Succinate. Reaction R02164 (BMW26_03160, BMW26_11550, BMW26_11555, BMW26_11540, BMW26_11545), as in step 8 of module M00009.
Step 7: Succinate <=> Succinyl-CoA. Reaction R00405 (BMW26_04390, BMW26_04385), as in step 7 of module M00009.
Step 8: Succinyl-CoA <=> 2-Oxoglutarate. Reaction R01197. No gene is listed for this step.
Step 9: 2-Oxoglutarate <=> Isocitrate. Reaction R00267 (BMW26_04560), as in step 3 of module M00009.
Step 10: Isocitrate <=> cis-Aconitate. Reaction R01900 (acnA), as in step 2 of module M00009.
Step 11: cis-Aconitate <=> Citrate. Reaction R01325 (acnA), as in step 2 of module M00009.
Step 12: Citrate <=> (3S)-Citryl-CoA. Reaction R01322. No gene is listed for this step.
Step 13: (3S)-Citryl-CoA <=> Oxaloacetate + Acetyl-CoA. Reaction R00354. No gene is listed for this step.

## Phenylacetate degradation, phenylaxetate => acetyl-CoA/succinyl-CoA (module M00878, partly present)
Step 1: Phenylacetic acid <=> Phenylacetyl-CoA. ATP + Phenylacetic acid + CoA <=> AMP + Diphosphate + Phenylacetyl-CoA (R02539, EC 6.2.1.30). Catalysed by phenylacetate-CoA ligase: BMW26_04795.
Step 2: Phenylacetyl-CoA <=> 2-(1,2-Epoxy-1,2-dihydrophenyl)acetyl-CoA. Phenylacetyl-CoA + Oxygen + NADPH + H+ <=> 2-(1,2-Epoxy-1,2-dihydrophenyl)acetyl-CoA + H2O + NADP+ (R09838, EC 1.14.13.149). Catalysed by ring-1,2-phenylacetyl-CoA epoxidase subunit PaaA: BMW26_04780; ring-1,2-phenylacetyl-CoA epoxidase subunit PaaB: BMW26_04775; ring-1,2-phenylacetyl-CoA epoxidase subunit PaaC: BMW26_04770; ring-1,2-phenylacetyl-CoA epoxidase subunit PaaD: BMW26_04765; ring-1,2-phenylacetyl-CoA epoxidase subunit PaaE: BMW26_04760.
Step 3: 2-(1,2-Epoxy-1,2-dihydrophenyl)acetyl-CoA <=> 2-Oxepin-2(3H)-ylideneacetyl-CoA (R09837, EC 5.3.3.18). Catalysed by 2-(1,2-epoxy-1,2-dihydrophenyl)acetyl-CoA isomerase: BMW26_03930.
Step 4: 2-Oxepin-2(3H)-ylideneacetyl-CoA <=> 3-Oxo-5,6-dehydrosuberyl-CoA semialdehyde. 2-Oxepin-2(3H)-ylideneacetyl-CoA + H2O <=> 3-Oxo-5,6-dehydrosuberyl-CoA semialdehyde (R09836, EC 3.3.2.12). Catalysed by oxepin-CoA hydrolase / 3-oxo-5,6-dehydrosuberyl-CoA semialdehyde dehydrogenase: BMW26_04805.
Step 5: 3-Oxo-5,6-dehydrosuberyl-CoA semialdehyde <=> 3-Oxo-5,6-dehydrosuberyl-CoA. 3-Oxo-5,6-dehydrosuberyl-CoA semialdehyde + NADP+ + H2O <=> 3-Oxo-5,6-dehydrosuberyl-CoA + NADPH + H+ (R09820, EC 1.2.1.91). Catalysed by oxepin-CoA hydrolase / 3-oxo-5,6-dehydrosuberyl-CoA semialdehyde dehydrogenase: BMW26_04805.
Step 6: 3-Oxo-5,6-dehydrosuberyl-CoA <=> 5-Carboxy-2-pentenoyl-CoA. 3-Oxo-5,6-dehydrosuberyl-CoA + CoA <=> 5-Carboxy-2-pentenoyl-CoA + Acetyl-CoA (R09839, EC 2.3.1.223). Catalysed by 2-(1,2-epoxy-1,2-dihydrophenyl)acetyl-CoA isomerase: BMW26_03930.
Step 7: 5-Carboxy-2-pentenoyl-CoA <=> (3S)-3-Hydroxyadipyl-CoA. 5-Carboxy-2-pentenoyl-CoA + H2O <=> (3S)-3-Hydroxyadipyl-CoA (R06942, EC 4.2.1.17). Catalysed by enoyl-CoA hydratase: BMW26_15320.
Step 8: (3S)-3-Hydroxyadipyl-CoA <=> 3-Oxoadipyl-CoA. (3S)-3-Hydroxyadipyl-CoA + NAD+ <=> 3-Oxoadipyl-CoA + NADH + H+ (R06941, EC 1.1.1.157). Catalysed by 3-hydroxybutyryl-CoA dehydrogenase: BMW26_04810, BMW26_07445.
Step 9: 3-Oxoadipyl-CoA <=> Succinyl-CoA. Succinyl-CoA + Acetyl-CoA <=> CoA + 3-Oxoadipyl-CoA (R00829, EC 2.3.1.16). Catalysed by acetyl-CoA acyltransferase: BMW26_08945, BMW26_15355.

## Heme biosynthesis, plants and bacteria, glutamate => heme (module M00121, partly present)
Step 1: L-Glutamate <=> L-Glutamyl-tRNA(Glu). tRNA(Glu) + L-Glutamate + ATP <=> L-Glutamyl-tRNA(Glu) + Diphosphate + AMP (R05578, EC 6.1.1.17). Catalysed by glutamyl-tRNA synthetase: BMW26_07425.
Step 2: L-Glutamyl-tRNA(Glu) <=> (S)-4-Amino-5-oxopentanoate. L-Glutamyl-tRNA(Glu) + NADPH + H+ <=> (S)-4-Amino-5-oxopentanoate + tRNA(Glu) + NADP+ (R04109, EC 1.2.1.70). Catalysed by glutamyl-tRNA reductase: BMW26_15875.
Step 3: (S)-4-Amino-5-oxopentanoate <=> 5-Aminolevulinate. 5-Aminolevulinate <=> (S)-4-Amino-5-oxopentanoate (R02272, EC 5.4.3.8). Catalysed by glutamate-1-semialdehyde 2,1-aminomutase: BMW26_15820.
Step 4: 5-Aminolevulinate <=> Porphobilinogen. 2 5-Aminolevulinate <=> Porphobilinogen + 2 H2O (R00036, EC 4.2.1.24). Catalysed by porphobilinogen synthase: BMW26_15825.
Step 5: Porphobilinogen <=> Hydroxymethylbilane. Reaction R00084. No gene is listed for this step.
Step 6: Hydroxymethylbilane <=> Uroporphyrinogen III. Hydroxymethylbilane <=> Uroporphyrinogen III + H2O (R03165, EC 4.2.1.75). Catalysed by uroporphyrinogen-III synthase: BMW26_08730, BMW26_15830.
Step 7: Uroporphyrinogen III <=> Coproporphyrinogen III. Uroporphyrinogen III <=> Coproporphyrinogen III + 4 CO2 (R03197, EC 4.1.1.37). Catalysed by uroporphyrinogen decarboxylase: BMW26_15870.
Step 8: Coproporphyrinogen III <=> Protoporphyrinogen IX. Reaction R03220 or R06895. No gene is listed for this step.
Step 9: Protoporphyrinogen IX <=> Protoporphyrin. Protoporphyrinogen IX + 3 Oxygen <=> Protoporphyrin + 3 Hydrogen peroxide (R03222, EC 1.3.3.4). Catalysed by protoporphyrinogen/coproporphyrinogen III oxidase: BMW26_15860.
Step 10: Protoporphyrin <=> Heme. Protoporphyrin + Fe2+ <=> Heme + 2 H+ (R00310, EC 4.98.1.1). Catalysed by protoporphyrin/coproporphyrin ferrochelatase: BMW26_08145.

## Leucine degradation, leucine => acetoacetate + acetyl-CoA (module M00036, partly present)
Step 1: L-Leucine <=> 4-Methyl-2-oxopentanoate. L-Leucine + 2-Oxoglutarate <=> 4-Methyl-2-oxopentanoate + L-Glutamate (R01090, EC 2.6.1.42). Catalysed by branched-chain amino acid aminotransferase: BMW26_07400.
Step 2: 4-Methyl-2-oxopentanoate + Enzyme N6-(lipoyl)lysine => [Dihydrolipoyllysine-residue (2-methylpropanoyl)transferase] S-(3-methylbutanoyl)dihydrolipoyllysine. 4-Methyl-2-oxopentanoate + Thiamin diphosphate <=> 3-Methyl-1-hydroxybutyl-ThPP + CO2 (R07601, EC 1.2.4.4). Catalysed by 2-oxoisovalerate dehydrogenase E1 component subunit alpha: BMW26_04880, BMW26_08225, BMW26_16790; 2-oxoisovalerate dehydrogenase E1 component subunit beta: BMW26_04875, BMW26_08230, BMW26_16785. Then: 3-Methyl-1-hydroxybutyl-ThPP + Enzyme N6-(lipoyl)lysine <=> [Dihydrolipoyllysine-residue (2-methylpropanoyl)transferase] S-(3-methylbutanoyl)dihydrolipoyllysine + Thiamin diphosphate (R07602, EC 1.2.4.4). Catalysed by 2-oxoisovalerate dehydrogenase E1 component subunit alpha: BMW26_04880, BMW26_08225, BMW26_16790; 2-oxoisovalerate dehydrogenase E1 component subunit beta: BMW26_04875, BMW26_08230, BMW26_16785.
Step 3: [Dihydrolipoyllysine-residue (2-methylpropanoyl)transferase] S-(3-methylbutanoyl)dihydrolipoyllysine <=> 3-Methylbutanoyl-CoA + Enzyme N6-(dihydrolipoyl)lysine. 3-Methylbutanoyl-CoA + Enzyme N6-(dihydrolipoyl)lysine <=> CoA + [Dihydrolipoyllysine-residue (2-methylpropanoyl)transferase] S-(3-methylbutanoyl)dihydrolipoyllysine (R04097, EC 2.3.1.168). Catalysed by 2-oxoisovalerate dehydrogenase E2 component (dihydrolipoyl transacylase): BMW26_04870, BMW26_08235, BMW26_16780.
Step 4: Enzyme N6-(dihydrolipoyl)lysine <=> Enzyme N6-(lipoyl)lysine. Reaction R07618 (BMW26_09080, BMW26_10770), as in step 6 of module M00009.
Step 5: From the product of step 3: 3-Methylbutanoyl-CoA <=> 3-Methylcrotonyl-CoA. 3-Methylbutanoyl-CoA + FAD <=> 3-Methylcrotonyl-CoA + FADH2 (R04095, EC 1.3.8.7). Catalysed by acyl-CoA dehydrogenase: BMW26_02250.
Step 6: 3-Methylcrotonyl-CoA <=> 3-Methylglutaconyl-CoA. ATP + 3-Methylcrotonyl-CoA + HCO3- <=> ADP + Orthophosphate + 3-Methylglutaconyl-CoA (R04138, EC 6.4.1.4). Catalysed by 3-methylcrotonyl-CoA carboxylase alpha subunit: BMW26_08250; 3-methylcrotonyl-CoA carboxylase beta subunit: BMW26_08245.
Step 7: 3-Methylglutaconyl-CoA <=> (S)-3-Hydroxy-3-methylglutaryl-CoA. Reaction R02085. No gene is listed for this step.
Step 8: (S)-3-Hydroxy-3-methylglutaryl-CoA <=> Acetoacetate. Reaction R01360. No gene is listed for this step.

## Menaquinone biosynthesis, chorismate (+ polyprenyl-PP) => menaquinol (module M00116, partly present)
Step 1: Chorismate <=> Isochorismate (R01717, EC 5.4.4.2). Catalysed by menaquinone-specific isochorismate synthase: BMW26_13350.
Step 2: Isochorismate <=> 2-Succinyl-5-enolpyruvyl-6-hydroxy-3-cyclohexene-1-carboxylate. Isochorismate + 2-Oxoglutarate <=> 2-Succinyl-5-enolpyruvyl-6-hydroxy-3-cyclohexene-1-carboxylate + CO2 (R08165, EC 2.2.1.9). Catalysed by 2-succinyl-5-enolpyruvyl-6-hydroxy-3-cyclohexene-1-carboxylate synthase: BMW26_13360.
Step 3: 2-Succinyl-5-enolpyruvyl-6-hydroxy-3-cyclohexene-1-carboxylate <=> (1R,6R)-6-Hydroxy-2-succinylcyclohexa-2,4-diene-1-carboxylate. Reaction R08166. No gene is listed for this step.
Step 4: (1R,6R)-6-Hydroxy-2-succinylcyclohexa-2,4-diene-1-carboxylate <=> 2-Succinylbenzoate. 2-Succinylbenzoate + H2O <=> (1R,6R)-6-Hydroxy-2-succinylcyclohexa-2,4-diene-1-carboxylate (R04031, EC 4.2.1.113). Catalysed by o-succinylbenzoate synthase: BMW26_03700.
Step 5: 2-Succinylbenzoate <=> 2-Succinylbenzoyl-CoA. ATP + 2-Succinylbenzoate + CoA <=> AMP + Diphosphate + 2-Succinylbenzoyl-CoA (R04030, EC 6.2.1.26). Catalysed by o-succinylbenzoate---CoA ligase: BMW26_03725.
Step 6: 2-Succinylbenzoyl-CoA <=> 1,4-Dihydroxy-2-naphthoyl-CoA. 2-Succinylbenzoyl-CoA <=> 1,4-Dihydroxy-2-naphthoyl-CoA + H2O (R07263, EC 4.1.3.36). Catalysed by naphthoate synthase: BMW26_03720.
Step 7: 1,4-Dihydroxy-2-naphthoyl-CoA <=> 1,4-Dihydroxy-2-naphthoate. Reaction R07262. No gene is listed for this step.
Step 8: 1,4-Dihydroxy-2-naphthoate + all-trans-Polyprenyl diphosphate <=> Demethylmenaquinol. all-trans-Polyprenyl diphosphate + 1,4-Dihydroxy-2-naphthoate <=> Demethylmenaquinol + Diphosphate + CO2 (R10757, EC 2.5.1.74). Catalysed by 1,4-dihydroxy-2-naphthoate polyprenyltransferase: BMW26_13470.
Step 9: Demethylmenaquinol <=> Menaquinol. Demethylmenaquinol + S-Adenosyl-L-methionine <=> Menaquinol + S-Adenosyl-L-homocysteine (R09736, EC 2.1.1.163). Catalysed by demethylmenaquinone methyltransferase / 2-methoxy-6-polyprenyl-1,4-benzoquinol methylase: BMW26_13340.

## Heme biosynthesis, bacteria, glutamyl-tRNA => coproporphyrin III => heme (module M00926, partly present)
Step 1: L-Glutamyl-tRNA(Glu) <=> (S)-4-Amino-5-oxopentanoate. Reaction R04109 (BMW26_15875), as in step 2 of module M00121.
Step 2: (S)-4-Amino-5-oxopentanoate <=> 5-Aminolevulinate. Reaction R02272 (BMW26_15820), as in step 3 of module M00121.
Step 3: 5-Aminolevulinate <=> Porphobilinogen. Reaction R00036 (BMW26_15825), as in step 4 of module M00121.
Step 4: Porphobilinogen <=> Hydroxymethylbilane. Reaction R00084. No gene is listed for this step.
Step 5: Hydroxymethylbilane <=> Uroporphyrinogen III. Reaction R03165 (BMW26_08730, BMW26_15830), as in step 6 of module M00121.
Step 6: Uroporphyrinogen III <=> Coproporphyrinogen III. Reaction R03197 (BMW26_15870), as in step 7 of module M00121.
Step 7: Coproporphyrinogen III <=> Coproporphyrin III. Coproporphyrinogen III + 3 Oxygen <=> Coproporphyrin III + 3 Hydrogen peroxide (R04178, EC 1.3.3.15). Catalysed by protoporphyrinogen/coproporphyrinogen III oxidase: BMW26_15860.
Step 8: Coproporphyrin III <=> Fe-coproporphyrin III. Fe-coproporphyrin III + 2 H+ <=> Coproporphyrin III + Fe2+ (R11329, EC 4.99.1.9). Catalysed by protoporphyrin/coproporphyrin ferrochelatase: BMW26_08145.
Step 9: Fe-coproporphyrin III <=> Heme. Reaction R11522. No gene is listed for this step.

## De novo pyrimidine biosynthesis, glutamine (+ PRPP) => UMP (module M00051, partly present)
Step 1: L-Glutamine <=> Carbamoyl phosphate. Reaction R00575 (BMW26_04165, BMW26_08615, BMW26_08620), as in step 2 of module M00978.
Step 2: Carbamoyl phosphate <=> N-Carbamoyl-L-aspartate. Carbamoyl phosphate + L-Aspartate <=> Orthophosphate + N-Carbamoyl-L-aspartate (R01397, EC 2.1.3.2). Catalysed by aspartate carbamoyltransferase catalytic subunit: BMW26_08635.
Step 3: N-Carbamoyl-L-aspartate <=> (S)-Dihydroorotate. (S)-Dihydroorotate + H2O <=> N-Carbamoyl-L-aspartate (R01993, EC 3.5.2.3). Catalysed by dihydroorotase: BMW26_08630.
Step 4: (S)-Dihydroorotate <=> Orotate. (S)-Dihydroorotate + Quinone <=> Orotate + Hydroquinone (R01868, EC 1.3.5.2). Catalysed by dihydroorotate dehydrogenase: BMW26_10560.
Step 5: Orotate + 5-Phospho-alpha-D-ribose 1-diphosphate <=> Orotidine 5'-phosphate. Orotidine 5'-phosphate + Diphosphate <=> Orotate + 5-Phospho-alpha-D-ribose 1-diphosphate (R01870, EC 2.4.2.10). Catalysed by orotate phosphoribosyltransferase: BMW26_15995.
Step 6: Orotidine 5'-phosphate <=> UMP. Orotidine 5'-phosphate <=> UMP + CO2 (R00965, EC 4.1.1.23). Catalysed by orotidine-5'-phosphate decarboxylase: BMW26_08610.

## Trehalose biosynthesis, D-glucose-1P => trehalose (module M00565, partly present)
Step 1: D-Glucose 1-phosphate <=> ADP-glucose. ATP + D-Glucose 1-phosphate <=> Diphosphate + ADP-glucose (R00948, EC 2.7.7.27). Catalysed by glucose-1-phosphate adenylyltransferase: BMW26_09650.
Step 2: ADP-glucose <=> Amylose. Reaction R02421. No gene is listed for this step.
Step 3: Amylose <=> Starch (R02110, EC 2.4.1.18). Catalysed by 1,4-alpha-glucan branching enzyme: BMW26_07980.
Step 4: Starch <=> Maltodextrin. Starch + n H2O <=> (n+1) Maltodextrin (R11261, EC 3.2.1.68). Catalysed by isoamylase: BMW26_03350.
Step 5: Maltodextrin <=> 1-alpha-D-[(1->4)-alpha-D-Glucosyl](n-1)-alpha-D-glucopyranoside (R01824, EC 5.4.99.15). Catalysed by (1->4)-alpha-D-glucan 1-alpha-D-glucosylmutase: BMW26_03345.
Step 6: 1-alpha-D-[(1->4)-alpha-D-Glucosyl](n-1)-alpha-D-glucopyranoside <=> alpha,alpha-Trehalose. 1-alpha-D-[(1->4)-alpha-D-Glucosyl](n-1)-alpha-D-glucopyranoside + H2O <=> alpha,alpha-Trehalose + Maltodextrin (R11256, EC 3.2.1.141). Catalysed by maltooligosyltrehalose trehalohydrolase: BMW26_03340.

## NAD biosynthesis, tryptophan => quinolinate => NAD (module M00912, partly present)
Step 1: L-Tryptophan <=> L-Formylkynurenine. L-Tryptophan + Oxygen <=> L-Formylkynurenine (R00678, EC 1.13.11.11). Catalysed by tryptophan 2,3-dioxygenase: BMW26_13735.
Step 2: L-Formylkynurenine <=> L-Kynurenine. Reaction R01959. No gene is listed for this step.
Step 3: L-Kynurenine <=> 3-Hydroxy-L-kynurenine. Reaction R01960. No gene is listed for this step.
Step 4: 3-Hydroxy-L-kynurenine <=> 3-Hydroxyanthranilate. 3-Hydroxy-L-kynurenine + H2O <=> 3-Hydroxyanthranilate + L-Alanine (R02668, EC 3.7.1.3). Catalysed by kynureninase: BMW26_13745.
Step 5: 3-Hydroxyanthranilate <=> 2-Amino-3-carboxymuconate semialdehyde. Reaction R02665. No gene is listed for this step.
Step 6: 2-Amino-3-carboxymuconate semialdehyde <=> Quinolinate. Quinolinate + H2O <=> 2-Amino-3-carboxymuconate semialdehyde (R04293). Non-enzymatic.
Step 7: Quinolinate <=> Nicotinate D-ribonucleotide. Reaction R03348 (BMW26_05520), as in step 3 of module M00115.
Step 8: Nicotinate D-ribonucleotide <=> Deamino-NAD+. Reaction R03005 (BMW26_10105), as in step 4 of module M00115.
Step 9: Deamino-NAD+ <=> NAD+. Reaction R00189 (BMW26_03470), as in step 5 of module M00115.

## Tryptophan biosynthesis, chorismate => tryptophan (module M00023, partly present)
Step 1: Chorismate <=> Anthranilate. Reaction R00985 or R00986. No gene is listed for this step.
Step 2: Anthranilate <=> N-(5-Phospho-D-ribosyl)anthranilate. N-(5-Phospho-D-ribosyl)anthranilate + Diphosphate <=> Anthranilate + 5-Phospho-alpha-D-ribose 1-diphosphate (R01073, EC 2.4.2.18). Catalysed by anthranilate phosphoribosyltransferase: BMW26_10490.
Step 3: N-(5-Phospho-D-ribosyl)anthranilate <=> 1-(2-Carboxyphenylamino)-1-deoxy-D-ribulose 5-phosphate (R03509, EC 5.3.1.24). Catalysed by phosphoribosyl isomerase A: BMW26_11150.
Step 4: 1-(2-Carboxyphenylamino)-1-deoxy-D-ribulose 5-phosphate <=> Indoleglycerol phosphate. 1-(2-Carboxyphenylamino)-1-deoxy-D-ribulose 5-phosphate <=> Indoleglycerol phosphate + CO2 + H2O (R03508, EC 4.1.1.48). Catalysed by indole-3-glycerol phosphate synthase: BMW26_08540.
Step 5: Indoleglycerol phosphate <=> L-Tryptophan. L-Serine + Indoleglycerol phosphate <=> L-Tryptophan + D-Glyceraldehyde 3-phosphate + H2O (R02722, EC 4.2.1.20). Catalysed by tryptophan synthase alpha chain: BMW26_08530; tryptophan synthase beta chain: BMW26_08535.

## Fatty acid biosynthesis, initiation (module M00082, partly present)
Step 1: Acetyl-CoA <=> Malonyl-CoA. ATP + Acetyl-CoA + HCO3- <=> ADP + Orthophosphate + Malonyl-CoA (R00742, EC 6.4.1.2). Catalysed by acetyl-CoA/propionyl-CoA/long-chain acyl-CoA carboxylase, biotin carboxylase, biotin carboxyl carrier protein: BMW26_02035, BMW26_11420.
Step 2: Malonyl-CoA <=> Malonyl-[acyl-carrier protein]. Malonyl-CoA + Acyl-carrier protein <=> CoA + Malonyl-[acyl-carrier protein] (R01626, EC 2.3.1.39). Catalysed by [acyl-carrier-protein] S-malonyltransferase: BMW26_09580.
Step 3: From the substrate of step 1: Acetyl-CoA <=> Acetyl-[acyl-carrier protein]. Reaction R01624. No gene is listed for this step.
Step 4: Acetyl-[acyl-carrier protein] + Malonyl-[acyl-carrier protein] <=> Acetoacetyl-[acp]. Acetyl-[acyl-carrier protein] + Malonyl-[acyl-carrier protein] <=> Acetoacetyl-[acp] + CO2 + Acyl-carrier protein (R04355, EC 2.3.1.179). Catalysed by 3-oxoacyl-[acyl-carrier-protein] synthase II: BMW26_09595.
* Alternative to steps 3-4: Acetyl-CoA + Malonyl-[acyl-carrier protein] <=> Acetoacetyl-[acp]. Acetyl-CoA + Malonyl-[acyl-carrier protein] <=> Acetoacetyl-[acp] + CoA + CO2 (R10707, EC 2.3.1.180). Catalysed by 3-oxoacyl-[acyl-carrier-protein] synthase III: BMW26_09585.

## Molybdenum cofactor biosynthesis, GTP => molybdenum cofactor (module M00880, partly present)
Step 1: GTP <=> (8S)-3',8-Cyclo-7,8-dihydroguanosine 5'-triphosphate. GTP + S-Adenosyl-L-methionine + Reduced acceptor <=> (8S)-3',8-Cyclo-7,8-dihydroguanosine 5'-triphosphate + 5'-Deoxyadenosine + L-Methionine + Acceptor (R09394, EC 4.1.99.22). Catalysed by GTP 3',8-cyclase: BMW26_01810.
Step 2: (8S)-3',8-Cyclo-7,8-dihydroguanosine 5'-triphosphate <=> Precursor Z. (8S)-3',8-Cyclo-7,8-dihydroguanosine 5'-triphosphate + H2O <=> Precursor Z + Diphosphate (R11372, EC 4.6.1.17). Catalysed by cyclic pyranopterin monophosphate synthase: BMW26_01775.
Step 3: Precursor Z <=> Molybdopterin. Precursor Z + 2 Thiocarboxy-[sulfur-carrier protein] <=> Molybdopterin + 2 Sulfur-carrier protein (R09395, EC 2.8.1.12). Catalysed by molybdopterin synthase catalytic subunit: BMW26_01765.
Step 4: Molybdopterin <=> Adenylated molybdopterin. Reaction R09726. No gene is listed for this step.
Step 5: Adenylated molybdopterin <=> Molybdoenzyme molybdenum cofactor. Adenylated molybdopterin + Molybdate <=> Molybdoenzyme molybdenum cofactor + AMP + H2O (R09735, EC 2.10.1.1). Catalysed by molybdopterin molybdotransferase: BMW26_01780, BMW26_14745.

## Proline metabolism (module M00972, partly present)
Step 1: L-Ornithine <=> L-Glutamate 5-semialdehyde. L-Ornithine + 2-Oxoglutarate <=> L-Glutamate 5-semialdehyde + L-Glutamate (R00667, EC 2.6.1.13). Catalysed by ornithine--oxo-acid transaminase: BMW26_15245.
Step 2: L-Glutamate 5-semialdehyde <=> (S)-1-Pyrroline-5-carboxylate. L-Glutamate 5-semialdehyde <=> (S)-1-Pyrroline-5-carboxylate + H2O (R03314). Non-enzymatic.
Step 3: (S)-1-Pyrroline-5-carboxylate <=> L-Proline. L-Proline + NAD+ <=> (S)-1-Pyrroline-5-carboxylate + NADH + H+ (R01248, EC 1.5.1.2). Catalysed by pyrroline-5-carboxylate reductase: BMW26_03515. Alternatively: Reaction R01251 (BMW26_03515), as in step 4 of module M00015.
Step 4: L-Proline <=> (S)-1-Pyrroline-5-carboxylate. Reaction R01253 (BMW26_15270, BMW26_16065), as in step 1 of module M00970.

## Pantothenate biosynthesis, 2-oxoisovalerate/spermine => pantothenate (module M00913, partly present)
Step 1: 3-Methyl-2-oxobutanoic acid <=> 2-Dehydropantoate. 5,10-Methylenetetrahydrofolate + 3-Methyl-2-oxobutanoic acid + H2O <=> Tetrahydrofolate + 2-Dehydropantoate (R01226, EC 2.1.2.11). Catalysed by 3-methyl-2-oxobutanoate hydroxymethyltransferase: BMW26_01155.
Step 2: 2-Dehydropantoate <=> (R)-Pantoate. Reaction R02472. No gene is listed for this step.
Step 3: New starting compound: Spermine <=> 3-Aminopropanal. Spermine + Oxygen + H2O <=> Spermidine + 3-Aminopropanal + Hydrogen peroxide (R09076, EC 1.5.3.17). Catalysed by polyamine oxidase: BMW26_06900.
Step 4: 3-Aminopropanal <=> beta-Alanine. 3-Aminopropanal + NAD+ + H2O <=> beta-Alanine + NADH + H+ (R00904, EC 1.2.1.3). Catalysed by aldehyde dehydrogenase (NAD+): BMW26_10285.
Step 5: (R)-Pantoate + beta-Alanine <=> Pantothenate. ATP + (R)-Pantoate + beta-Alanine <=> AMP + Diphosphate + Pantothenate (R02473, EC 6.3.2.1). Catalysed by pantoate--beta-alanine ligase: BMW26_01150.

## Adenine ribonucleotide degradation, AMP => Urate (module M00958, partly present)
Step 1: AMP <=> IMP. Reaction R00181. No gene is listed for this step.
Step 2: IMP <=> Inosine. IMP + H2O <=> Inosine + Orthophosphate (R01126, EC 3.1.3.5). Catalysed by 5'-nucleotidase: BMW26_04210; 5'-nucleotidase: BMW26_15970.
Step 3: From the substrate of step 1: AMP <=> Adenosine. AMP + H2O <=> Adenosine + Orthophosphate (R00183, EC 3.1.3.5). Catalysed by 5'-nucleotidase: BMW26_04210; 5'-nucleotidase: BMW26_15970.
Step 4: Adenosine <=> Inosine. Adenosine + H2O <=> Inosine + Ammonia (R01560, EC 3.5.4.4). Catalysed by adenosine deaminase: BMW26_11500.
Step 5: Inosine <=> Hypoxanthine. Inosine + Orthophosphate <=> Hypoxanthine + alpha-D-Ribose 1-phosphate (R01863, EC 2.4.2.1). Catalysed by purine-nucleoside phosphorylase: BMW26_11430; purine-nucleoside phosphorylase: BMW26_01525.
Step 6: Hypoxanthine <=> Xanthine. Reaction R01768 or R01769. No gene is listed for this step.
Step 7: Xanthine <=> Urate. Reaction R02103 or R02107. No gene is listed for this step.

## Galactofuranan biosynthesis, decaprenyl phosphate + UDP-GlcNAc (+ dTDP-Rha/UDP-Galf) => GL-5 (module M00888, partly present)
Step 1: Decaprenol phosphate + UDP-N-acetyl-D-glucosamine <=> GlcNAc-pyrophosphoryldecaprenol. UDP-N-acetyl-D-glucosamine + Decaprenol phosphate <=> UMP + GlcNAc-pyrophosphoryldecaprenol (R12075, EC 2.7.8.35). Catalysed by UDP-GlcNAc:undecaprenyl-phosphate/decaprenyl-phosphate GlcNAc-1-phosphate transferase: BMW26_06740.
Step 2: GlcNAc-pyrophosphoryldecaprenol + dTDP-L-rhamnose <=> Rhamnosyl-N-acetyl-glucosaminyl-decaprenyl diphosphate. dTDP-L-rhamnose + GlcNAc-pyrophosphoryldecaprenol <=> dTDP + Rhamnosyl-N-acetyl-glucosaminyl-decaprenyl diphosphate (R12077, EC 2.4.1.289). Catalysed by N-acetylglucosaminyl-diphospho-decaprenol L-rhamnosyltransferase: BMW26_14010.
Step 3: Rhamnosyl-N-acetyl-glucosaminyl-decaprenyl diphosphate + UDP-alpha-D-galactofuranose <=> Glycolipid 3. UDP-alpha-D-galactofuranose + Rhamnosyl-N-acetyl-glucosaminyl-decaprenyl diphosphate <=> UDP + Glycolipid 3 (R12078, EC 2.4.1.287). Catalysed by rhamnopyranosyl-N-acetylglucosaminyl-diphospho-decaprenol beta-1,3/1,4-galactofuranosyltransferase: BMW26_06075.
Step 4: Glycolipid 3 <=> Glycolipid 4. UDP-alpha-D-galactofuranose + Glycolipid 3 <=> UDP + Glycolipid 4 (R12079, EC 2.4.1.287). Catalysed by rhamnopyranosyl-N-acetylglucosaminyl-diphospho-decaprenol beta-1,3/1,4-galactofuranosyltransferase: BMW26_06075.
Step 5: Glycolipid 4 <=> Glycolipid 5. Reaction R12080. No gene is listed for this step.

## Phenylalanine biosynthesis, chorismate => phenylpyruvate => phenylalanine (module M00024, partly present)
Step 1: Chorismate <=> Prephenate (R01715, EC 5.4.99.5). Catalysed by chorismate mutase: BMW26_00580.
Step 2: Prephenate <=> Phenylpyruvate. Prephenate <=> Phenylpyruvate + H2O + CO2 (R01373, EC 4.2.1.51). Catalysed by prephenate dehydratase: BMW26_14770.
Step 3: Phenylpyruvate <=> L-Phenylalanine. L-Phenylalanine + 2-Oxoglutarate <=> Phenylpyruvate + L-Glutamate (R00694, EC 2.6.1.1, 2.6.1.9). Catalysed by aspartate aminotransferase: BMW26_12950; histidinol-phosphate aminotransferase: BMW26_11170, BMW26_16795.

## Tyrosine biosynthesis, chorismate => HPP => tyrosine (module M00025, partly present)
Step 1: Chorismate <=> Prephenate. Reaction R01715 (BMW26_00580), as in step 1 of module M00024.
Step 2: Prephenate <=> 3-(4-Hydroxyphenyl)pyruvate. Prephenate + NAD+ <=> 3-(4-Hydroxyphenyl)pyruvate + CO2 + NADH + H+ (R01728, EC 1.3.1.12). Catalysed by prephenate dehydrogenase: BMW26_10910.
Step 3: 3-(4-Hydroxyphenyl)pyruvate <=> L-Tyrosine. L-Tyrosine + 2-Oxoglutarate <=> 3-(4-Hydroxyphenyl)pyruvate + L-Glutamate (R00734, EC 2.6.1.1, 2.6.1.9). Catalysed by aspartate aminotransferase: BMW26_12950; histidinol-phosphate aminotransferase: BMW26_11170, BMW26_16795.

## GABA (gamma-Aminobutyrate) shunt (module M00027, partly present)
Step 1: L-Glutamate <=> 4-Aminobutanoate. Reaction R00261. No gene is listed for this step.
Step 2: 4-Aminobutanoate <=> Succinate semialdehyde. 4-Aminobutanoate + 2-Oxoglutarate <=> Succinate semialdehyde + L-Glutamate (R01648, EC 2.6.1.19). Catalysed by 4-aminobutyrate aminotransferase / (S)-3-amino-2-methylpropionate transaminase / 5-aminovalerate transaminase: BMW26_04480, BMW26_12895.
Step 3: Succinate semialdehyde <=> Succinate. Succinate semialdehyde + NAD+ + H2O <=> Succinate + NADH + H+ (R00713, EC 1.2.1.16). Catalysed by succinate-semialdehyde dehydrogenase / glutarate-semialdehyde dehydrogenase: BMW26_12870, BMW26_12875, BMW26_14560. Alternatively: Succinate semialdehyde + NADP+ + H2O <=> Succinate + NADPH + H+ (R00714, EC 1.2.1.16, 1.2.1.79). Catalysed by succinate-semialdehyde dehydrogenase / glutarate-semialdehyde dehydrogenase: BMW26_12870, BMW26_12875, BMW26_14560.

## C1-unit interconversion, prokaryotes (module M00140, partly present)
Step 1: Tetrahydrofolate <=> 5,10-Methylenetetrahydrofolate. 5,10-Methylenetetrahydrofolate + Glycine + H2O <=> Tetrahydrofolate + L-Serine (R00945, EC 2.1.2.1). Catalysed by glycine hydroxymethyltransferase: BMW26_04630.
Step 2: 5,10-Methylenetetrahydrofolate <=> 5,10-Methenyltetrahydrofolate. 5,10-Methylenetetrahydrofolate + NADP+ <=> 5,10-Methenyltetrahydrofolate + NADPH (R01220, EC 1.5.1.5). Catalysed by methylenetetrahydrofolate dehydrogenase (NADP+) / methenyltetrahydrofolate cyclohydrolase: BMW26_04635.
Step 3: 5,10-Methenyltetrahydrofolate <=> 10-Formyltetrahydrofolate. 5,10-Methenyltetrahydrofolate + H2O <=> 10-Formyltetrahydrofolate + H+ (R01655, EC 3.5.4.9). Catalysed by methylenetetrahydrofolate dehydrogenase (NADP+) / methenyltetrahydrofolate cyclohydrolase: BMW26_04635.
Step 4: 10-Formyltetrahydrofolate <=> Tetrahydrofolate. Reaction R00943. No gene is listed for this step.

## Histidine degradation, histidine => N-formiminoglutamate => glutamate (module M00045, partly present)
Step 1: L-Histidine <=> Urocanate. L-Histidine <=> Urocanate + Ammonia (R01168, EC 4.3.1.3). Catalysed by histidine ammonia-lyase: BMW26_15220.
Step 2: Urocanate <=> 4-Imidazolone-5-propanoate. 4-Imidazolone-5-propanoate <=> Urocanate + H2O (R02914, EC 4.2.1.49). Catalysed by urocanate hydratase: BMW26_15215.
Step 3: 4-Imidazolone-5-propanoate <=> N-Formimino-L-glutamate. 4-Imidazolone-5-propanoate + H2O <=> N-Formimino-L-glutamate (R02288, EC 3.5.2.7). Catalysed by imidazolonepropionase: BMW26_15210.
Step 4: N-Formimino-L-glutamate <=> N-Formyl-L-glutamate. Reaction R02286. No gene is listed for this step.
Step 5: N-Formyl-L-glutamate <=> L-Glutamate. Reaction R00525. No gene is listed for this step.

## Isoleucine biosynthesis, pyruvate => 2-oxobutanoate (module M00535, partly present)
Step 1: Pyruvate <=> (R)-2-Methylmalate. Reaction R07399. No gene is listed for this step.
Step 2: (R)-2-Methylmalate <=> 2-Methylmaleate. (R)-2-Methylmalate <=> 2-Methylmaleate + H2O (R03896, EC 4.2.1.35). Catalysed by 3-isopropylmalate/(R)-2-methylmalate dehydratase large subunit: BMW26_07560; 3-isopropylmalate/(R)-2-methylmalate dehydratase small subunit: BMW26_07565.
Step 3: 2-Methylmaleate <=> D-erythro-3-Methylmalate. 2-Methylmaleate + H2O <=> D-erythro-3-Methylmalate (R03898, EC 4.2.1.35). Catalysed by 3-isopropylmalate/(R)-2-methylmalate dehydratase large subunit: BMW26_07560; 3-isopropylmalate/(R)-2-methylmalate dehydratase small subunit: BMW26_07565.
Step 4: D-erythro-3-Methylmalate <=> 2-Oxobutanoate. 2-Oxobutanoate + CO2 + NADH + H+ <=> D-erythro-3-Methylmalate + NAD+ (R00994, EC 1.1.1.85). Catalysed by 3-isopropylmalate dehydrogenase: BMW26_07395.

## Betaine degradation, bacteria, betaine => pyruvate (module M00975, partly present)
Step 1: Betaine <=> N,N-Dimethylglycine. Reaction R13016. No gene is listed for this step.
Step 2: N,N-Dimethylglycine <=> Sarcosine. Reaction R01564 or R01565 or R13028. No gene is listed for this step.
Step 3: Sarcosine <=> Glycine. Sarcosine + H2O + Oxygen <=> Glycine + Formaldehyde + Hydrogen peroxide (R00610, EC 1.5.3.1). Catalysed by sarcosine oxidase: BMW26_00870, BMW26_04195.
Step 4: Glycine <=> L-Serine. Reaction R00945 (BMW26_04630), as in step 1 of module M00140.
Step 5: L-Serine <=> Pyruvate. L-Serine <=> Pyruvate + Ammonia (R00220, EC 4.3.1.17, 4.3.1.19). Catalysed by L-serine dehydratase: BMW26_00955, BMW26_03170; threonine dehydratase: BMW26_05300.

## Methionine degradation (module M00035, partly present)
Step 1: L-Methionine <=> S-Adenosyl-L-methionine. Orthophosphate + Diphosphate + S-Adenosyl-L-methionine <=> ATP + L-Methionine + H2O (R00177, EC 2.5.1.6). Catalysed by S-adenosylmethionine synthetase: BMW26_08595.
Step 2: S-Adenosyl-L-methionine <=> S-Adenosyl-L-homocysteine. Reaction R04858. No gene is listed for this step.
Step 3: S-Adenosyl-L-homocysteine <=> L-Homocysteine. Reaction R00192. No gene is listed for this step.
Step 4: L-Serine + L-Homocysteine <=> L-Cystathionine. L-Serine + L-Homocysteine <=> L-Cystathionine + H2O (R01290, EC 4.2.1.22). Catalysed by cystathionine beta-synthase: BMW26_12730.

## Assimilatory nitrate reduction, nitrate => ammonia (module M00531, partly present)
Step 1: Nitrate <=> Nitrite. Nitrite + Acceptor + H2O <=> Nitrate + Reduced acceptor (R00798, EC 1.7.99.-). Catalysed by assimilatory nitrate reductase electron transfer subunit: BMW26_14760; assimilatory nitrate reductase catalytic subunit: BMW26_14765.
Step 2: Nitrite <=> Ammonia. Ammonia + 3 NAD+ + 2 H2O <=> Nitrite + 3 NADH + 3 H+ (R00787, EC 1.7.1.15). Catalysed by nitrite reductase (NADH) large subunit: BMW26_08745; nitrite reductase (NADH) small subunit: BMW26_08740.

## Glycogen degradation, glycogen => glucose-6P (module M00855, partly present)
Step 1: Starch <=> D-Glucose 1-phosphate. Starch + Orthophosphate <=> Amylose + D-Glucose 1-phosphate (R02111, EC 2.4.1.1). Catalysed by glycogen phosphorylase: BMW26_02155; glycogen debranching enzyme: BMW26_07990.
Step 2: D-Glucose 1-phosphate <=> D-Glucose 6-phosphate (R08639, EC 5.4.2.2). Catalysed by phosphoglucomutase: BMW26_14775.

## Guanine ribonucleotide degradation, GMP => Urate (module M00959, partly present)
Step 1: GMP <=> Guanosine. GMP + H2O <=> Guanosine + Orthophosphate (R01227, EC 3.1.3.5). Catalysed by 5'-nucleotidase: BMW26_04210; 5'-nucleotidase: BMW26_15970.
Step 2: Guanosine <=> Guanine. Guanosine + Orthophosphate <=> Guanine + alpha-D-Ribose 1-phosphate (R02147, EC 2.4.2.1). Catalysed by purine-nucleoside phosphorylase: BMW26_11430; purine-nucleoside phosphorylase: BMW26_01525.
Step 3: Guanine <=> Xanthine. Reaction R01676. No gene is listed for this step.
Step 4: Xanthine <=> Urate. Reaction R02103 or R02107. No gene is listed for this step.

## Further reactions
* Acetoacetyl-[acp] <=> (3R)-3-Hydroxybutanoyl-[acyl-carrier protein]. (3R)-3-Hydroxybutanoyl-[acyl-carrier protein] + NADP+ <=> Acetoacetyl-[acp] + NADPH + H+ (R04533, EC 1.1.1.100). Catalysed by 3-oxoacyl-[acyl-carrier protein] reductase: BMW26_01180, BMW26_05140, BMW26_09665.
* Butyryl-[acp] + Malonyl-[acyl-carrier protein] <=> 3-Oxohexanoyl-[acp]. Butyryl-[acp] + Malonyl-[acyl-carrier protein] <=> 3-Oxohexanoyl-[acp] + CO2 + Acyl-carrier protein (R04952, EC 2.3.1.179). Catalysed by 3-oxoacyl-[acyl-carrier-protein] synthase II: BMW26_09595.
* 3-Oxohexanoyl-[acp] <=> (3R)-3-Hydroxyhexanoyl-[acyl-carrier protein]. (3R)-3-Hydroxyhexanoyl-[acyl-carrier protein] + NADP+ <=> 3-Oxohexanoyl-[acp] + NADPH + H+ (R04953, EC 1.1.1.100). Catalysed by 3-oxoacyl-[acyl-carrier protein] reductase: BMW26_01180, BMW26_05140, BMW26_09665.
* Hexanoyl-[acp] + Malonyl-[acyl-carrier protein] <=> 3-Oxooctanoyl-[acp]. Hexanoyl-[acp] + Malonyl-[acyl-carrier protein] <=> 3-Oxooctanoyl-[acp] + CO2 + Acyl-carrier protein (R04957, EC 2.3.1.179). Catalysed by 3-oxoacyl-[acyl-carrier-protein] synthase II: BMW26_09595.
* 3-Oxooctanoyl-[acp] <=> (3R)-3-Hydroxyoctanoyl-[acyl-carrier protein]. (3R)-3-Hydroxyoctanoyl-[acyl-carrier protein] + NADP+ <=> 3-Oxooctanoyl-[acp] + NADPH + H+ (R04536, EC 1.1.1.100). Catalysed by 3-oxoacyl-[acyl-carrier protein] reductase: BMW26_01180, BMW26_05140, BMW26_09665.
* Octanoyl-[acp] + Malonyl-[acyl-carrier protein] <=> 3-Oxodecanoyl-[acp]. Octanoyl-[acp] + Malonyl-[acyl-carrier protein] <=> 3-Oxodecanoyl-[acp] + CO2 + Acyl-carrier protein (R04960, EC 2.3.1.179). Catalysed by 3-oxoacyl-[acyl-carrier-protein] synthase II: BMW26_09595.
* 3-Oxodecanoyl-[acp] <=> (3R)-3-Hydroxydecanoyl-[acyl-carrier protein]. (3R)-3-Hydroxydecanoyl-[acyl-carrier protein] + NADP+ <=> 3-Oxodecanoyl-[acp] + NADPH (R04534, EC 1.1.1.100). Catalysed by 3-oxoacyl-[acyl-carrier protein] reductase: BMW26_01180, BMW26_05140, BMW26_09665.
* Decanoyl-[acp] + Malonyl-[acyl-carrier protein] <=> 3-Oxododecanoyl-[acp]. Decanoyl-[acp] + Malonyl-[acyl-carrier protein] <=> 3-Oxododecanoyl-[acp] + CO2 + Acyl-carrier protein (R04963, EC 2.3.1.179). Catalysed by 3-oxoacyl-[acyl-carrier-protein] synthase II: BMW26_09595.
* 3-Oxododecanoyl-[acp] <=> (3R)-3-Hydroxydodecanoyl-[acyl-carrier protein]. (3R)-3-Hydroxydodecanoyl-[acyl-carrier protein] + NADP+ <=> 3-Oxododecanoyl-[acp] + NADPH + H+ (R04964, EC 1.1.1.100). Catalysed by 3-oxoacyl-[acyl-carrier protein] reductase: BMW26_01180, BMW26_05140, BMW26_09665.
